One subsystem of Lactobacillus johnsonii N6.2 (Tjmoutinho/Lactobacillus), a genome-scale metabolic model of Lactobacillus johnsonii N6.2: 6 reactions and 2 genes.
The model file names no subsystems; reactions are grouped by the subsystem or pathway that their identifiers have in BiGG, VMH, KEGG or MetaCyc, so a group may be only a fragment of its pathway.

- H2O + Taurochenodeoxycholate <-> Taurine + Chenodiol in the cytosol. chenodeoxycholoyltaurine amidohydrolase (EC 3.5.1.24, 3.5.1.74), encoded by 1408186_._3_._peg_._1442.
- H2O + Taurocholate <-> Taurine + Cholate in the cytosol. Taurocholate amidohydrolase (EC 3.5.1.24), encoded by 1408186_._3_._peg_._1442.
- H2O + Glycocholate <-> Glycine + Cholate in the cytosol. Glycocholate amidohydrolase (EC 3.5.1.24), encoded by 1408186_._3_._peg_._1442.
- H2O + Glycochenodeoxycholate <-> Glycine + Chenodiol in the cytosol. Glycochenodeoxycholate amidohydrolase (EC 3.5.1.24), encoded by 1408186_._3_._peg_._1442.
- Propionyl-CoA + Choloyl-CoA <-> CoA + 3alpha,7alpha,12alpha-Trihydroxy-5beta-24-oxocholestanoyl-CoA in the cytosol. 3alpha,7alpha,12alpha-trihydroxy-5beta-cholanoyl-CoA:propanoyl-CoA C-acyltransferase (EC 2.3.1.176), encoded by 1408186_._3_._peg_._968.
- Propionyl-CoA + Chenodeoxycholoyl-CoA <-> CoA + 3alpha,7alpha-Dihydroxy-5beta-24-oxocholestanoyl-CoA in the cytosol. Propanoyl-CoA:acetyl-CoA C-acyltransferase (EC 2.3.1.176), encoded by 1408186_._3_._peg_._968.

Genes: 1408186_._3_._peg_._1442, 1408186_._3_._peg_._968

Subsystem: Primary bile acid biosynthesis